Lysine biosynthesis in Segatella copri
Subsystem of 165179.0 (lanl/friendlyNets), a genome-scale metabolic model of Segatella copri. It holds 14 reactions and 9 genes.
The model file names no subsystems; reactions are grouped by the subsystem or pathway that their identifiers have in BiGG, VMH, KEGG or MetaCyc, so a group may be only a fragment of its pathway.

1. L-aspartate-4-semialdehyde hydro-lyase [adding pyruvate and cyclizing; (2S,4S)-4-hydroxy-2,3,4,5-tetrahydrodipicolinate-forming] (rxn40037_c0), EC 4.3.3.7
   Pyruvate + L-Aspartate4-semialdehyde <=> (2S,4S)-4-Hydroxy-2,3,4,5-tetrahydrodipicolinate + H2O + H+  (cytosol)
   Genes: QNT65755.1

2. 2,3,4,5-tetrahydrodipicolinate:NADP+ 4-oxidoreductase (rxn39452_c0)
   H2O + NADP + tetrahydrodipicolinate <=> NADPH + H+ + (2S,4S)-4-Hydroxy-2,3,4,5-tetrahydrodipicolinate  (cytosol)
   Genes: QNT67280.1

3. 2,3,4,5-tetrahydrodipicolinate:NAD+ 4-oxidoreductase (rxn39451_c0), EC 1.17.1.8
   H2O + NAD + tetrahydrodipicolinate <=> NADH + H+ + (2S,4S)-4-Hydroxy-2,3,4,5-tetrahydrodipicolinate  (cytosol)
   Genes: QNT67280.1

4. LL-2,6-Diaminoheptanedioate 2-epimerase (rxn01974_c0), EC 5.1.1.7
   LL-2,6-Diaminopimelate <=> meso-2,6-Diaminopimelate  (cytosol)
   Genes: QNT66709.1

5. UDP-N-acetylmuramoyl-L-alanyl-D-glutamate:(L)-meso-2,6-diaminoheptanedioate gamma-ligase (ADP-forming) (rxn02011_c0), EC 6.3.2.13
   UDP-N-acetylmuramoyl-L-alanyl-D-glutamate + ATP + meso-2,6-Diaminopimelate => UDP-N-acetylmuramoyl-L-alanyl-D-gamma-glutamyl-meso-2-6-diaminopimelate + ADP + Phosphate + H+  (cytosol)
   Genes: QNT67421.1

6. UDP-N-acetylmuramoyl-L-alanyl-D-glutamyl-meso-2,6-diaminoheptanedioate:D-alanyl-D-alanine ligase(ADP-forming) (rxn03164_c0), EC 6.3.2.10, 6.3.2.15
   ATP + Ala-Ala + UDP-N-acetylmuramoyl-L-alanyl-D-gamma-glutamyl-meso-2-6-diaminopimelate => ADP + Phosphate + H+ + UDP-N-acetylmuramoyl-L-alanyl-D-glutamyl-6-carboxy-L-lysyl-D-alanyl- D-alanine  (cytosol)
   Genes: QNT67460.1 or QNT67754.1

7. meso-2,6-diaminoheptanedioate:NADP+ oxidoreductase (deaminating) (rxn01991_c0), EC 1.4.1.16
   H2O + NADP + meso-2,6-Diaminopimelate <=> L-2-Amino-6-oxopimelate + NADPH + NH3 + H+  (cytosol)
   Genes: QNT66744.1

8. rxn03012 (rxn03012_c0), EC 3.5.99.-
   L-2-Amino-6-oxopimelate => H2O + H+ + tetrahydrodipicolinate  (cytosol)

9. 2,3,4,5-Tetrahydrodipicolinate:NADP+ oxidoreductase (rxn02929_c0), EC 1.3.1.26
   NADP + tetrahydrodipicolinate <=> NADPH + H+ + Dihydrodipicolinate  (cytosol)
   Genes: QNT67280.1

10. Acetyl-CoA:L-2,3,4,5-tetrahydrodipicolinate N2-acetyltransferase (rxn03030_c0), EC 2.3.1.89
   H2O + Acetyl-CoA + tetrahydrodipicolinate => CoA + L-2-Acetamido-6-oxopimelate  (cytosol)

11. Acetyl-L,L-diaminopimelate aminotransferase (rxn03086_c0), EC 2.6.1.-
   L-2-Acetamido-6-oxopimelate + L-Glutamate => N-acetyl-LL-2,6-diaminopimelate + 2-Oxoglutarate  (cytosol)

12. LL-2,6-diaminoheptanedioate:2-oxoglutarate aminotransferase (rxn07441_c0), EC 2.6.1.83
   2-Oxoglutarate + LL-2,6-Diaminopimelate => tetrahydrodipicolinate + H2O + L-Glutamate + H+  (cytosol)
   Genes: QNT66710.1

13. N6-Acetyl-LL-2,6-diaminoheptanedioate amidohydrolase (rxn01972_c0), EC 3.5.1.47
   H2O + N-acetyl-LL-2,6-diaminopimelate => Acetate + LL-2,6-Diaminopimelate  (cytosol)

14. meso-2,6-diaminoheptanedioate carboxy-lyase (L-lysine-forming) (rxn00313_c0), EC 4.1.1.20
   H+ + meso-2,6-Diaminopimelate => L-Lysine + CO2  (cytosol)
   Genes: QNT65991.1

Genes: QNT66709.1, QNT67421.1, QNT66744.1, QNT65991.1, QNT66710.1, QNT67460.1, QNT67754.1, QNT67280.1, QNT65755.1